Taurine and hypotaurine metabolism in Gardnerella vaginalis ATCC 14018 = JCM 11026
Subsystem of 585528.6 (emmamglass/bacterialvaginosis_interactions), a genome-scale metabolic model of Gardnerella vaginalis ATCC 14018 = JCM 11026. It holds 5 reactions and 2 genes.
The model file names no subsystems; reactions are grouped by the subsystem or pathway that their identifiers have in BiGG, VMH, KEGG or MetaCyc, so a group may be only a fragment of its pathway.
The model names genes by KEGG entries, such as gvg:HMPREF0421_20574. These are probably homologs, not this organism's own genes.

reaction | equation | compartment | EC | gene rule | PMID
Acetate Kinase (Ec:2.7.2.1) | ATP + Acetate ⇌ Acetylphosphate + ADP | cytosol | 2.7.2.1, 2.7.2.15 | gvg:HMPREF0421_20574 | -
Acetyl-Coa:Phosphate Acetyltransferase | Phosphate + Acetyl-CoA ⇌ CoA + Acetylphosphate | cytosol | 2.3.1.8 | gvg:HMPREF0421_20575 | -
Cysteamine:oxygen oxidoreductase | Cysteamine + O2 ⇌ H+ + Hypotaurine | cytosol | 1.13.11.19 | - | -
hypotaurine:NAD+ oxidoreductase | Hypotaurine + H2O + NAD ⇌ Taurine + NADH + H+ | cytosol | 1.8.1.3 | - | -
Taurine, 2-oxoglutarate:O2 oxidoreductase (sulfite-forming) | O2 + 2-Oxoglutarate + Taurine → Aminoacetaldehyde + CO2 + Succinate + Sulfite | cytosol | 1.14.11.17 | - | -